One subsystem of AGORA2 Sarcina nov ERR2221238, a genome-scale metabolic model of Sarcina nov ERR2221238, version 2.01: 17 reactions and 23 genes.

1. Deoxyribokinase, EC 2.7.1.15
   ATP + 2-deoxy-D-ribose → 2-deoxy-D-ribose 5-phosphate(2-) + ADP + H+  (cytosol)
   Genes: ERR2221238.contigs.RAST.CDS.1266

2. 2-Deoxy-D-ribose-5-phosphate acetaldehyde-lyase, EC 4.1.2.4
   2-deoxy-D-ribose 5-phosphate(2-) ⇌ Acetaldehyde + Glyceraldehyde 3-phosphate  (cytosol)
   Genes: ERR2221238.contigs.RAST.CDS.3676

3. 2-dehydro-3-deoxy-D-gluconate-6-phosphate, EC 4.1.2.14
   2-Dehydro-3-deoxy-D-gluconate 6-phosphate ⇌ Glyceraldehyde 3-phosphate + Pyruvate  (cytosol)
   Genes: ERR2221238.contigs.RAST.CDS.2357 and ERR2221238.contigs.RAST.CDS.2357

4. Transaldolase, EC 2.2.1.2
   Glyceraldehyde 3-phosphate + Sedoheptulose 7-phosphate ⇌ D-Erythrose 4-phosphate + D-Fructose 6-phosphate  (cytosol)
   Genes: ERR2221238.contigs.RAST.CDS.1975 or ERR2221238.contigs.RAST.CDS.3499 or ERR2221238.contigs.RAST.CDS.2248

5. Sedoheptulose 1,7-bisphosphate D-glyceraldehyde-3-phosphate-lyase, EC 4.1.2.13
   Sedoheptulose 1,7-bisphosphate ⇌ Dihydroxyacetone phosphate + D-Erythrose 4-phosphate  (cytosol)
   Genes: ERR2221238.contigs.RAST.CDS.373

6. Transketolase, EC 2.2.1.1
   D-Erythrose 4-phosphate + D-xylulose 5-phosphate(2-) ⇌ D-Fructose 6-phosphate + Glyceraldehyde 3-phosphate  (cytosol)
   Genes: (ERR2221238.contigs.RAST.CDS.1974 or ERR2221238.contigs.RAST.CDS.3501) or (ERR2221238.contigs.RAST.CDS.2247 or ERR2221238.contigs.RAST.CDS.2377) or (ERR2221238.contigs.RAST.CDS.2378 or ERR2221238.contigs.RAST.CDS.2246)

7. Transketolase, EC 2.2.1.1
   alpha-D-Ribose 5-phosphate + D-xylulose 5-phosphate(2-) ⇌ Glyceraldehyde 3-phosphate + Sedoheptulose 7-phosphate  (cytosol)
   Genes: (ERR2221238.contigs.RAST.CDS.1974 or ERR2221238.contigs.RAST.CDS.3501) or (ERR2221238.contigs.RAST.CDS.2247 or ERR2221238.contigs.RAST.CDS.2377) or (ERR2221238.contigs.RAST.CDS.2378 or ERR2221238.contigs.RAST.CDS.2246)

8. ATPSedoheptulose 7-phosphate 1-phosphotransferase, EC 2.7.1.11
   ATP + Sedoheptulose 7-phosphate → ADP + H+ + Sedoheptulose 1,7-bisphosphate  (cytosol)
   Genes: ERR2221238.contigs.RAST.CDS.2339 or ERR2221238.contigs.RAST.CDS.1584

9. 2-Deoxy-D-Ribose 1-Phosphate 1, 5-Phosphomutase Ec:5.4.2.7
   2-Deoxy-D-ribose 1-phosphate ⇌ 2-deoxy-D-ribose 5-phosphate(2-)  (cytosol)
   Genes: ERR2221238.contigs.RAST.CDS.900

10. Phosphopentomutase, EC 5.4.2.-, 5.4.2.2, 5.4.2.7
   alpha-D-Ribose 1-phosphate ⇌ alpha-D-Ribose 5-phosphate  (cytosol)
   Genes: ERR2221238.contigs.RAST.CDS.900

11. Phosphoribosylpyrophosphate Synthetase, EC 2.7.6.1
   ATP + alpha-D-Ribose 5-phosphate ⇌ AMP + H+ + 5-Phospho-alpha-D-ribose 1-diphosphate  (cytosol)
   Genes: ERR2221238.contigs.RAST.CDS.2740 or ERR2221238.contigs.RAST.CDS.892

12. Ribose-5-Phosphate Isomerase, EC 5.3.1.6
   alpha-D-Ribose 5-phosphate ⇌ D-ribulose 5-phosphate(2-)  (cytosol)
   Genes: ERR2221238.contigs.RAST.CDS.3343 or ERR2221238.contigs.RAST.CDS.1423

13. Ribulose 5-Phosphate 3-Epimerase, EC 5.1.3.1
   D-ribulose 5-phosphate(2-) ⇌ D-xylulose 5-phosphate(2-)  (cytosol)
   Genes: ERR2221238.contigs.RAST.CDS.2812

14. Ribokinase, EC 2.7.1.15
   ATP + D-ribose → ADP + H+ + alpha-D-Ribose 5-phosphate  (cytosol)
   Genes: ERR2221238.contigs.RAST.CDS.1266

15. D-Ribulokinase, EC 2.7.1.47
   ATP + D-ribulose → ADP + H+ + D-ribulose 5-phosphate(2-)  (cytosol)
   Genes: ERR2221238.contigs.RAST.CDS.3500

16. L-ribulokinase (L-ribulose), EC 2.7.1.16
   ATP + L-Ribulose → ADP + H+ + L-Ribulose 5-phosphate  (cytosol)
   Genes: ERR2221238.contigs.RAST.CDS.3500

17. Xylulokinase, EC 2.7.1.17
   ATP + D-xylulose → ADP + H+ + D-xylulose 5-phosphate(2-)  (cytosol)
   Genes: ERR2221238.contigs.RAST.CDS.1977

Subsystem: Pentose phosphate pathway